One subsystem of MCF-7 (SysBioChalmers/EnzymeConstrained_humanModels), a genome-scale metabolic model of Homo sapiens: 9 reactions and 223 genes.

1. (arm)
   H2O + PPi => pmet_HMR_3975  (endoplasmic reticulum)
   Genes: LHPP or PPA2 or PRUNE1 or PPA1

2. (arm)
   H2O + PPi => pmet_HMR_3977  (cytosol)
   Genes: LHPP or PPA2 or PRUNE1 or PPA1

3. (arm)
   FADH2 + ubiquinone => pmet_HMR_6911  (mitochondria)
   Genes: ETFB or ETFA or SDHC or ETFDH

4. (arm)
   H2O + PPi => pmet_HMR_6912  (mitochondria)
   Genes: LHPP or PPA2 or PRUNE1 or PPA1

5. (arm)
   4 ferrocytochrome C + 8 H+ + O2 => pmet_HMR_6914  (mitochondria)
   Genes: COX15 or COX6A1 or COX7A2 or COX7A2L or COX6B1 or COX7C or COX4I1 or COX7B or COX5B or COX17 or COX6C or COX8A or COX5A or MT-CO2 or MT-CO1 or ENSG00000235957

6. (arm)
   ADP [mitochondria] + 4 H+ [cytosol] + Pi [mitochondria] => pmet_HMR_6916 [mitochondria]
   Genes: RECQL or DDX11 or ATP2C1 or SPAST or ATP6V0A1 or MTREX or ATP6V1H or ENTPD2 or ATP9A or ATP11B or ATP2B4 or ATP2C2 or DDX20 or DHX8 or ATP11A or ATP1B3 or ATP2B1 or ATP6AP1 or MCM2 or NSF or ATP2A3 or MCM6 or DDX1 or DDX43 or ATP8B1 or ATRX or DDX18 or DDX24 or ATP5F1D or DDX17 or MCM5 or ATP6V1D or CHD8 or KIF3B or DHX35 or ATP11C or KATNAL1 or MCM4 or ERCC2 or ATP1A3 or DDX49 or ATP6V0A4 or DDX50 or RECQL5 or DDX5 or DHX15 or DDX6 or TCIRG1 or ATP5F1B or DDX55 or CHD4 or MCM9 or MCM3 or ATP6V0E1 or ATP6V1A or IFIH1 or ATP6V1B1 or CHD5 or ATP5PB or ATP6V0B or DDX54 or DDX39A or ATPAF1 or ATP5F1E or CHD6 or DDX27 or DMAC2L or DDX31 or MCM8 or HELB or ATP6V1F or INO80 or ATP6V1E1 or DHX30 or ATP8A2 or FBH1 or ATP5MC2 or DHX9 or DDX56 or BRIP1 or ATP6V1G1 or ENTPD1 or DNA2 or SMARCAL1 or PIF1 or DHX38 or ENSG00000141141 or EIF4A3 or ATP1B1 or ATP8B2 or SNRNP200 or DDX46 or ATP6V1B2 or DHX37 or ATP5F1A or CHD1 or ATP5MC3 or ATP5PF or ATP6V1C1 or ATAD2 or EIF4A2 or ATP5MC1 or ATP6V0D1 or RECQL4 or SMARCAD1 or ERCC3 or DHX57 or ATP1A1 or RAD54L2 or WRN or ATP5F1C or DDX21 or ATP9B or MCM7 or NAV2 or KATNAL2 or ATP5MG or ATP5PD or ATP5ME or CHD3 or ATP6V0E2 or CANT1 or CHD7 or ATPAF2 or CHD2 or DDX23 or ATP2A2 or DHX36 or CHD9 or DDX10 or RUVBL2 or DDX41 or DDX51 or ATP6V0A2 or KATNA1 or DYNC2H1 or GTF2F2 or ENTPD8 or ATP2A1 or BLM or DDX42 or DDX39B or DHX16 or DDX3X or ATP5MF or ATP5PO or ATP6V1E2 or RTEL1

7. (arm)
   2 ferricytochrome C + 2 H+ + ubiquinol => pmet_HMR_6918  (mitochondria)
   Genes: UQCRC1 or UQCR11 or UQCRC2 or UQCRB or UQCRQ or UQCRFS1 or UQCRH or CYC1 or UQCR10 or MT-CYB

8. (arm)
   5 H+ + NADH + ubiquinone => pmet_HMR_6921  (mitochondria)
   Genes: NDUFAB1 or NDUFS1 or NDUFB4 or NDUFB2 or NDUFB7 or EARS2 or NDUFC1 or NDUFS8 or IK or NDUFS7 or NDUFB3 or NDUFA8 or NDUFA1 or NDUFA5 or NDUFA10 or NDUFB5 or NDUFA9 or NDUFB10 or NDUFS6 or NDUFB11 or NDUFB9 or NDUFS2 or NDUFV3 or NDUFS4 or NDUFB6 or NDUFB8 or NDUFV1 or NDUFS5 or NDUFA3 or NDUFV2 or NDUFB1 or NDUFA12 or NDUFA6 or COXFA4L2 or COXFA4 or MT-ND6 or MT-ND2 or MT-ND5 or MT-ND3 or MT-ND1 or NDUFS3

9. (reversible) (arm)
   FAD + ubiquinol => pmet_HMR_6911_REV  (mitochondria)
   Genes: ETFB or ETFA or SDHC or ETFDH

Genes: LHPP, PPA2, PRUNE1, PPA1, ETFB, ETFA, SDHC, ETFDH, COX15, COX6A1, COX7A2, COX7A2L, COX6B1, COX7C, COX4I1, COX7B, COX5B, COX17, COX6C, COX8A, COX5A, MT-CO2, MT-CO1, ENSG00000235957, RECQL, DDX11, ATP2C1, SPAST, ATP6V0A1, MTREX, ATP6V1H, ENTPD2, ATP9A, ATP11B, ATP2B4, ATP2C2, DDX20, DHX8, ATP11A, ATP1B3, ATP2B1, ATP6AP1, MCM2, NSF, ATP2A3, MCM6, DDX1, DDX43, ATP8B1, ATRX, DDX18, DDX24, ATP5F1D, DDX17, MCM5, ATP6V1D, CHD8, KIF3B, DHX35, ATP11C, KATNAL1, MCM4, ERCC2, ATP1A3, DDX49, ATP6V0A4, DDX50, RECQL5, DDX5, DHX15, DDX6, TCIRG1, ATP5F1B, DDX55, CHD4, MCM9, MCM3, ATP6V0E1, ATP6V1A, IFIH1, ATP6V1B1, CHD5, ATP5PB, ATP6V0B, DDX54, DDX39A, ATPAF1, ATP5F1E, CHD6, DDX27, DMAC2L, DDX31, MCM8, HELB, ATP6V1F, INO80, ATP6V1E1, DHX30, ATP8A2, FBH1, ATP5MC2, DHX9, DDX56, BRIP1, ATP6V1G1, ENTPD1, DNA2, SMARCAL1, PIF1, DHX38, ENSG00000141141, EIF4A3, ATP1B1, ATP8B2, SNRNP200, DDX46, ATP6V1B2, DHX37, ATP5F1A, CHD1, ATP5MC3, ATP5PF, ATP6V1C1, ATAD2, EIF4A2, ATP5MC1, ATP6V0D1, RECQL4, SMARCAD1, ERCC3, DHX57, ATP1A1, RAD54L2, WRN, ATP5F1C, DDX21, ATP9B, MCM7, NAV2, KATNAL2, ATP5MG, ATP5PD, ATP5ME, CHD3, ATP6V0E2, CANT1, CHD7, ATPAF2, CHD2, DDX23, ATP2A2, DHX36, CHD9, DDX10, RUVBL2, DDX41, DDX51, ATP6V0A2, KATNA1, DYNC2H1, GTF2F2, ENTPD8, ATP2A1, BLM, DDX42, DDX39B, DHX16, DDX3X, ATP5MF, ATP5PO, ATP6V1E2, RTEL1, UQCRC1, UQCR11, UQCRC2, UQCRB, UQCRQ, UQCRFS1, UQCRH, CYC1, UQCR10, MT-CYB, NDUFAB1, NDUFS1, NDUFB4, NDUFB2, NDUFB7, EARS2, NDUFC1, NDUFS8, IK, NDUFS7, NDUFB3, NDUFA8, NDUFA1, NDUFA5, NDUFA10, NDUFB5, NDUFA9, NDUFB10, NDUFS6, NDUFB11, NDUFB9, NDUFS2, NDUFV3, NDUFS4, NDUFB6, NDUFB8, NDUFV1, NDUFS5, NDUFA3, NDUFV2, NDUFB1, NDUFA12, NDUFA6, COXFA4L2, COXFA4, MT-ND6, MT-ND2, MT-ND5, MT-ND3, MT-ND1, NDUFS3

Subsystem: Oxidative phosphorylation